Path2Models BMID000000141165: Pantothenate and CoA biosynthesis
Organism: Plasmodium falciparum (isolate Dd2)
5 reactions and 3 genes.
The model assigns no subsystems; reactions are grouped by the KEGG pathway of their KEGG reaction, so a group may be only a fragment of its pathway. Arrows are two-way because the pipeline did not curate directions.

1. CoA:apo-[acyl-carrier-protein] pantetheinephosphotransferase (MNXR35618_i), EC 2.7.8.-, 2.7.8.7
   CoA + apo-[acyl-carrier protein] <=> adenosine 3',5'-bisphosphate + holo-[acyl-carrier protein]  (intracellular)
   Genes: PFDG_00929

2. N-[(R)-4'-Phosphopantothenoyl]-L-cysteine carboxy-lyase (MNXR4382_i), EC 4.1.1.36
   H(+) + N-[(R)-4-phosphonatopantothenoyl]-L-cysteinate <=> CO(2) + D-pantetheine 4'-phosphate  (intracellular)
   Genes: PFDG_01824

3. ATP:pantothenate 4'-phosphotransferase (MNXR5843_i), EC 2.7.1.33, 2.7.1.34
   H(+) + D-pantetheine 4'-phosphate + ADP <=> pantetheine + ATP  (intracellular)
   Genes: PFDG_03194

4. ATP:pantothenate 4'-phosphotransferase (MNXR15661_i), EC 2.7.1.33
   H(+) + N-[(R)-4-phosphonatopantothenoyl]-L-cysteinate + ADP <=> ATP + N-[(R)-pantothenoyl]-L-cysteinate  (intracellular)
   Genes: PFDG_03194

5. ATP:pantothenate 4'-phosphotransferase (MNXR4362_i), EC 2.7.1.33
   H(+) + (R)-4'-phosphopantothenate + ADP <=> ATP + (R)-pantothenate  (intracellular)
   Genes: PFDG_03194

Genes: PFDG_00929, PFDG_03194, PFDG_01824